Fructose and mannose metabolism in Mycobacterium abscessus 3A 0119 R
Subsystem of AGORA2 Mycobacterium abscessus 3A 0119 R, a genome-scale metabolic model of Mycobacterium abscessus 3A 0119 R, version 2.01. It holds 6 reactions and 6 genes.
Reactions are grouped by the subsystem they have in other AGORA2 strains.

reaction | equation | compartment | EC | gene rule | PMID
D-Fructose 1-Phosphate D-Glyceraldehyde-3-Phosphate-Lyase | D-Fructose 1-phosphate ⇌ Dihydroxyacetone phosphate + D-Glyceraldehyde | cytoplasm | 4.1.2.13 | HJ97_RS03905 | -
Phosphomannomutase | D-Mannose 1-phosphate ⇌ D-Mannose 6-phosphate | cytoplasm | 5.4.2.8 | HJ97_RS07675 | -
Mannose-6-Phosphate Isomerase | D-Mannose 6-phosphate ⇌ D-Fructose 6-phosphate | cytoplasm | 5.3.1.8 | HJ97_RS07685 | -
D-Fructose-6-phosphate D-erythrose-4-phosphate-lyase | D-Fructose 6-phosphate + phosphate → Acetyl phosphate + D-Erythrose 4-phosphate + H2O | cytoplasm | 4.1.2.22 | HJ97_RS13485 | -
D-Sorbitol Dehydrogenase (D-Fructose Producing) | NAD+ + D-glucitol → D-Fructose + H+ + NADH | cytoplasm | 1.1.1.14, 1.1.1.15 | HJ97_RS22845 | -
Hexokinase (D-Fructose:ATP) | ATP + D-Fructose → ADP + D-Fructose 6-phosphate + H+ | cytoplasm | 2.7.1.1, 2.7.1.4 | HJ97_RS23980 | -